One subsystem of blankName (QuantitativeBiology/ai-hackathon-humangem), a genome-scale metabolic model of Homo sapiens: 51 reactions and 7 genes.

reaction | equation | compartment | EC | gene rule | PMID
MAR20021 | mead acid + O2 + FMNH2 -> H2O + 19-hydroxy-(5Z,8Z,11Z)-eicosatrienoate + FMN | endoplasmic reticulum | - | CYP2E1 | -
MAR20022 | O2 + FMNH2 + mead acid -> 19-hydroxy-(5Z,8Z,11Z)-eicosatrienoate + H2O + FMN | inner mitochondria | - | CYP2E1 | -
MAR20023 | EPA + O2 + FMNH2 -> H2O + FMN + 19-hydroxy-(5Z,8Z,11Z,14Z,17Z)-eicosapentaenoate | endoplasmic reticulum | - | CYP2E1 | -
MAR20024 | O2 + FMNH2 + EPA -> H2O + FMN + 19-hydroxy-(5Z,8Z,11Z,14Z,17Z)-eicosapentaenoate | inner mitochondria | - | CYP2E1 | -
MAR20025 | DHA + O2 + FMNH2 -> H2O + FMN + 21-hydroxy-(4Z,7Z,10Z,13Z,16Z,19Z)-docosahexaenoate | endoplasmic reticulum | - | CYP2E1 | -
MAR20026 | O2 + FMNH2 + DHA -> H2O + FMN + 21-hydroxy-(4Z,7Z,10Z,13Z,16Z,19Z)-docosahexaenoate | inner mitochondria | - | CYP2E1 | -
MAR20027 | lauric acid + O2 + FMNH2 -> H2O + FMN + 11-hydroxydodecanoate | endoplasmic reticulum | - | CYP2E1 | -
MAR20028 | O2 + FMNH2 + lauric acid -> H2O + FMN + 11-hydroxydodecanoate | inner mitochondria | - | CYP2E1 | -
MAR20030 | O2 + FMNH2 + myristic acid -> H2O + FMN + 13-hydroxytetradecanoate | inner mitochondria | - | CYP2E1 | -
MAR20031 | H+ + NADPH + O2 + PNP -> H2O + NADP+ + 4-nitrocatechol | endoplasmic reticulum | 1.14.13.n7 | CYP2E1 | -
MAR20032 | H+ + O2 + NADPH + PNP -> H2O + 4-nitrocatechol + NADP+ | inner mitochondria | 1.14.13.n7 | CYP2E1 | -
MAR20046 | H2O + NAD+ + hexadecenal -> 2 H+ + NADH + (E)-hexadec-2-enoate | endoplasmic reticulum | 1.2.1.3 | ALDH3A2 | -
MAR20047 | H2O + hexadecenal + NAD+ -> 2 H+ + NADH + (E)-hexadec-2-enoate | cytosol | 1.2.1.3 | ALDH3A2 | -
MAR20048 | 2 H+ + NADH + palmitate -> H2O + hexadecanal + NAD+ | endoplasmic reticulum | 1.2.1.48 | ALDH3A2 | -
MAR20049 | H2O + NAD+ + 22-oxodocosanoate -> 2 H+ + NADH + Docosanedioicacid | endoplasmic reticulum | - | ALDH3A2 | -
MAR20050 | H2O + NAD+ + 22-oxodocosanoate -> 2 H+ + NADH + Docosanedioicacid | cytosol | - | ALDH3A2 | -
MAR20051 | H2O + NAD+ + 2(S)-pristanal -> 2 H+ + NADH + pristanic acid | endoplasmic reticulum | - | ALDH3A2 | -
MAR20053 | H2O + NAD+ + octadecanal -> 2 H+ + NADH + stearate | endoplasmic reticulum | 1.2.1.48 | ALDH3A2 | -
MAR20054 | H2O + NAD+ + octadecanal -> 2 H+ + NADH + stearate | cytosol | 1.2.1.48 | ALDH3A2 | -
MAR20055 | 2 H+ + lauric acid + NADH -> H2O + NAD+ + dodecanal | endoplasmic reticulum | 1.2.1.3, 1.2.1.48, 1.2.1.5 | ALDH3A2 | -
MAR20057 | H2O + NAD+ + decanal -> 2 H+ + NADH + decanoic acid | endoplasmic reticulum | 1.2.1.3, 1.2.1.48, 1.2.1.5 | ALDH3A2 | -
MAR20058 | H2O + NAD+ + decanal -> decanoic acid + 2 H+ + NADH | cytosol | 1.2.1.3, 1.2.1.48, 1.2.1.5 | ALDH3A2 | -
MAR20059 | H2O + NAD+ + tetradecanal -> 2 H+ + myristic acid + NADH | endoplasmic reticulum | 1.2.1.48, 1.2.1.5 | ALDH3A2 | -
MAR20029 | myristic acid + O2 + FMNH2 -> H2O + FMN + 13-hydroxytetradecanoate | endoplasmic reticulum | - | CYP2E1 | -
MAR20060 | H2O + NAD+ + tetradecanal -> 2 H+ + myristic acid + NADH | cytosol | 1.2.1.48, 1.2.1.5 | ALDH3A2 | -
MAR20062 | H2O + NAD+ + heptanal -> 2 H+ + NADH + heptylic acid | endoplasmic reticulum | 1.2.1.3, 1.2.1.5 | ALDH3A2 | -
MAR20063 | H2O + NAD+ + heptanal -> 2 H+ + heptylic acid + NADH | cytosol | 1.2.1.3, 1.2.1.5 | ALDH3A2 | -
MAR20067 | NAD+ + all-trans-4-hydroxyretinol -> H+ + NADH + all-trans-4-hydroxyretinal | cytosol | 1.1.1.1 | ADH1B | -
MAR20073 | H2O + N-(5Z,8Z,11Z,14Z-eicosatetraenoyl)-sphinganine -> arachidonate + sphinganine | endoplasmic reticulum | - | ACER3 | -
MAR20074 | H2O + N-(5Z,8Z,11Z,14Z-eicosatetraenoyl)-sphinganine -> sphinganine + arachidonate | Golgi apparatus | - | ACER3 | -
MAR20075 | H2O + N-(5Z,8Z,11Z,14Z-eicosatetraenoyl)-(4R)-hydroxysphinganine -> arachidonate + phytosphingosine | endoplasmic reticulum | - | ACER3 | -
MAR20076 | H2O + N-(5Z,8Z,11Z,14Z-eicosatetraenoyl)-(4R)-hydroxysphinganine -> phytosphingosine + arachidonate | Golgi apparatus | - | ACER3 | -
MAR20077 | H2O + N-(11Z-eicosenoyl)-sphing-4-enine -> cis-gondoic acid + sphingosine | endoplasmic reticulum | - | ACER3 | -
MAR20078 | H2O + N-(11Z-eicosenoyl)-sphing-4-enine -> sphingosine + cis-gondoic acid | Golgi apparatus | - | ACER3 | -
MAR20079 | H2O + N-(11Z-eicosenoyl)-sphinganine -> cis-gondoic acid + sphinganine | endoplasmic reticulum | - | ACER3 | -
MAR20080 | H2O + N-(11Z-eicosenoyl)-sphinganine -> sphinganine + cis-gondoic acid | Golgi apparatus | - | ACER3 | -
MAR20081 | H2O + N-(11Z-eicosenoyl)-(4R)-hydroxysphinganine -> cis-gondoic acid + phytosphingosine | endoplasmic reticulum | - | ACER3 | -
MAR20082 | H2O + N-(11Z-eicosenoyl)-(4R)-hydroxysphinganine -> phytosphingosine + cis-gondoic acid | Golgi apparatus | - | ACER3 | -
MAR20083 | H2O + N-(9Z-octadecenoyl)-sphing-4-enine -> oleate + sphingosine | endoplasmic reticulum | - | ACER3 | -
MAR20084 | H2O + N-(9Z-octadecenoyl)-sphing-4-enine -> sphingosine + elaidate | Golgi apparatus | - | ACER3 | -
MAR20085 | H2O + N-(9Z-octadecenoyl)-sphinganine -> oleate + sphinganine | endoplasmic reticulum | - | ACER3 | -
MAR20086 | H2O + N-(9Z-octadecenoyl)-sphinganine -> sphinganine + elaidate | Golgi apparatus | - | ACER3 | -
MAR20087 | H2O + N-(9Z-octadecenoyl)-(4R)-hydroxysphinganine -> oleate + phytosphingosine | endoplasmic reticulum | - | ACER3 | -
MAR20088 | H2O + N-(9Z-octadecenoyl)-(4R)-hydroxysphinganine -> phytosphingosine + elaidate | Golgi apparatus | - | ACER3 | -
MAR20093 | H2O + Hexadecenoyl Ethanolamide, C16:1-Ethanolamide (Delta 9) -> ethanolamine + palmitate | cytosol | 3.5.1.60, 3.5.1.99 | NAAA | -
MAR20016 | 2 H+ + NADH + palmitate -> H2O + hexadecanal + NAD+ | cytosol | 1.2.1.48 | ALDH3B2 or ALDH3B2 or ALDH3B1 or ALDH3A2 | -
MAR20094 | H2O + C12:0-Ethanolamide, Didecanoyl Ethanolamide -> ethanolamine + lauric acid | cytosol | 3.5.1.99 | NAAA | -
MAR20056 | 2 H+ + lauric acid + NADH -> H2O + NAD+ + dodecanal | cytosol | 1.2.1.3, 1.2.1.48, 1.2.1.5 | ALDH3A2 | -
MAR20095 | H2O + C14:0-Ethanolamide, Tetradecanoyl Ethanolamide -> ethanolamine + myristic acid | cytosol | 3.5.1.99 | NAAA | -
MAR20096 | H2O + N-hexadecanoylsphing-4-enine -> palmitate + sphingosine | cytosol | 3.5.1.23 | NAAA | -
MAR20097 | H2O + N-dodecanoylsphing-4-enine -> lauric acid + sphingosine | cytosol | 3.5.1.23 | NAAA | -

Subsystem: Fatty acid metabolism